One subsystem of SRR9275396.asm1 (Gibbons-Lab/2021_microbiome_course_data), a genome-scale metabolic model of an organism or community that the file does not name: 6 reactions and 7 genes.
The model file names no subsystems; reactions are grouped by the subsystem or pathway that their identifiers have in BiGG, VMH, KEGG or MetaCyc, so a group may be only a fragment of its pathway.

- Cellobiose + H2O ⇌ 2 D-Glucose in the cytosol. Beta-glucosidase (EC 3.2.1.21, 3.2.1.74), encoded by k141_85_17. KEGG R00306, R06104; MetaNetX MNXR96241.
- ATP + Cellobiose + H2O → ADP + D-Glucose 6-phosphate + D-Glucose + H+ in the cytosol. Beta-glucoside kinase, encoded by k141_75_21. MetaNetX MNXR96243.
- H2O + Maltose → 2 D-Glucose in the cytosol. Alpha glucosidase (EC 3.2.1.20), encoded by k141_12_15 or k141_12_23 or k141_75_40. KEGG R00028; MetaNetX MNXR101350.
- Beta D Glucose 1 phosphate → D-Glucose 6-phosphate in the cytosol. PGMT_2, encoded by k141_21_12.
- Glycogen 4 units linear glucan → Branching glycogen 4 units in the cytosol. 1 4 alpha glucan branching enzyme  glyg4n   bglyg4n, encoded by k141_29_91.
- Branching glycogen 4 units → Glycogen 4 units linear glucan in the cytosol. Glycogen debranching enzyme  bglyg4n   glyg4n, no gene assigned.

Genes: k141_85_17, k141_75_21, k141_29_91, k141_12_15, k141_12_23, k141_75_40, k141_21_12

Subsystem: Starch and sucrose metabolism